376_genome (pavan-kumar-s/community_modelling), a genome-scale metabolic model of an organism or community that the file does not name: subsystems with one or two reactions (part 3 of 4)

Salmonella enterica serotype O:9 O antigen biosynthesis
- UDP-galactose + Undecaprenylphosphate ⇌ UMP + alpha-D-Galactosyl-diphosphoundecaprenol in the cytosol. UDP galactose:undecaprenyl-phosphate galactose phosphotransferase (EC 2.7.8.6), no gene assigned.

Salmonella enterica serotype O:3,10 O antigen biosynthesis
- UDP-galactose + Undecaprenylphosphate ⇌ UMP + alpha-D-Galactosyl-diphosphoundecaprenol in the cytosol. UDP galactose:undecaprenyl-phosphate galactose phosphotransferase (EC 2.7.8.6), no gene assigned.

Salmonella enterica serotype O:9,46 O antigen biosynthesis
- UDP-galactose + Undecaprenylphosphate ⇌ UMP + alpha-D-Galactosyl-diphosphoundecaprenol in the cytosol. UDP galactose:undecaprenyl-phosphate galactose phosphotransferase (EC 2.7.8.6), no gene assigned.

Salmonella enterica serotype O:2 O antigen biosynthesis
- UDP-galactose + Undecaprenylphosphate ⇌ UMP + alpha-D-Galactosyl-diphosphoundecaprenol in the cytosol. UDP galactose:undecaprenyl-phosphate galactose phosphotransferase (EC 2.7.8.6), no gene assigned.

alginate degradation
- ATP + 2-keto-3-deoxygluconate → H+ + ADP + 2-Keto-3-deoxy-6-phosphogluconate in the cytosol. ATP:2-dehydro-3-deoxy-D-gluconate 6-phosphotransferase (EC 2.7.1.178, 2.7.1.45), encoded by NODE_3_575509_574496.
- ATP + 2-keto-3-deoxygluconate → H+ + ADP + 2-Dehydro-3-deoxy-D-galactonate 6-phosphate in the cytosol. ATP:2-dehydro-3-deoxy-D-gluconate 6-phosphotransferase (EC 2.7.1.178, 2.7.1.45), encoded by NODE_3_575509_574496.

2-deoxy-D-glucose 6-phosphate degradation
- NAD + 2-keto-3-deoxygluconate ⇌ H+ + NADH + 2,5-Diketo-3-deoxy-D-gluconate in the cytosol. 2-Dehydro-3-deoxy-D-gluconate:NAD+ 5-oxidoreductase (EC 1.1.1.125), encoded by NODE_1_565486_566259 or NODE_4_205349_206230.
- NAD + 2-Deoxy-D-gluconate ⇌ H+ + NADH + 3-Dehydro-2-deoxy-D-gluconate in the cytosol. 2-deoxy-D-gluconate 3-dehydrogenase (EC 1.1.1.125), encoded by NODE_4_205349_206230.

dehydro-D-arabinono-1,4-lactone biosynthesis
- NAD + D-Arabinose ⇌ H+ + NADH + D-Arabinono-1,4-lactone in the cytosol. D-Arabinose:NAD+ 1-oxidoreductase (EC 1.1.1.116), encoded by NODE_1_1132522_1133448.

tetrahydrofolate salvage from 5,10-methenyltetrahydrofolate
- H2O + 5-10-Methenyltetrahydrofolate ⇌ H+ + 10-Formyltetrahydrofolate in the cytosol. 5,10-Methenyltetrahydrofolate 5-hydrolase(decyclizing) (EC 3.5.4.9), encoded by NODE_5_363169_362303.

taurine biosynthesis I
- H+ + L-Cysteate → CO2 + Taurine in the cytosol. 3-Sulfo-L-alanine carboxy-lyase (taurine-forming) (EC 4.1.1.29), encoded by NODE_6_334927_335979 or NODE_9_18737_17472.

vitamin B6 degradation
- O2 + Pyridoxol → H2O2 + Pyridoxal in the cytosol. Pyridoxine:oxygen oxidoreductase (deaminating) (EC 1.4.3.5), encoded by NODE_5_398290_397655.

L-tyrosine biosynthesis II
- Chorismate → Prephenate in the cytosol. Chorismate pyruvatemutase (EC 5.4.99.5), encoded by NODE_10_143290_144060.
- 2-Oxoglutarate + Pretyrosine ⇌ L-Glutamate + Prephenate in the cytosol. L-arogenate:2-oxoglutarate aminotransferase (EC 2.6.1.79), encoded by NODE_1_1491968_1493149.

L-phenylalanine biosynthesis II
- Chorismate → Prephenate in the cytosol. Chorismate pyruvatemutase (EC 5.4.99.5), encoded by NODE_10_143290_144060.
- 2-Oxoglutarate + Pretyrosine ⇌ L-Glutamate + Prephenate in the cytosol. L-arogenate:2-oxoglutarate aminotransferase (EC 2.6.1.79), encoded by NODE_1_1491968_1493149.

L-tyrosine biosynthesis III
- Chorismate → Prephenate in the cytosol. Chorismate pyruvatemutase (EC 5.4.99.5), encoded by NODE_10_143290_144060.
- 2-Oxoglutarate + Pretyrosine ⇌ L-Glutamate + Prephenate in the cytosol. L-arogenate:2-oxoglutarate aminotransferase (EC 2.6.1.79), encoded by NODE_1_1491968_1493149.

bacilysin biosynthesis
- Chorismate → Prephenate in the cytosol. Chorismate pyruvatemutase (EC 5.4.99.5), encoded by NODE_10_143290_144060.

4-aminobenzoate biosynthesis
- L-Glutamine + Chorismate ⇌ L-Glutamate + ADC in the cytosol. chorismate:L-glutamine aminotransferase (EC 2.6.1.85, 6.3.5.8), encoded by (NODE_3_112893_111910 or NODE_3_518064_519446) and NODE_3_519498_520061.
- ADC → Pyruvate + H+ + ABEE in the cytosol. 4-amino-4-deoxychorismate pyruvate-lyase (EC 4.1.3.38), encoded by NODE_3_111917_111336.

chloramphenicol biosynthesis
- L-Glutamine + Chorismate ⇌ L-Glutamate + ADC in the cytosol. chorismate:L-glutamine aminotransferase (EC 2.6.1.85, 6.3.5.8), encoded by (NODE_3_112893_111910 or NODE_3_518064_519446) and NODE_3_519498_520061.

3-dimethylallyl-4-hydroxybenzoate biosynthesis
- NAD + Prephenate → CO2 + NADH + p-hydroxyphenylpyruvate in the cytosol. Prephenate:NAD+ oxidoreductase(decarboxylating) (EC 1.3.1.12), encoded by NODE_10_143290_144060.

L-idonate degradation
- NAD + GLCN ⇌ H+ + NADH + 5-Dehydrogluconate in the cytosol. D-Gluconate:NAD+ 5-oxidoreductase (EC 1.1.1.69), encoded by NODE_1_565486_566259.
- NADP + GLCN ⇌ H+ + NADPH + 5-Dehydrogluconate in the cytosol. D-Gluconate:NADP+ 5-oxidoreductase (EC 1.1.1.69), encoded by NODE_1_565486_566259.

beta-(1,4)-mannan degradation
- D-mannose-6-phosphate ⇌ D-Mannose1-phosphate in the cytosol. D-Mannose 6-phosphate 1,6-phosphomutase (EC 5.4.2.8, 2.7.5.7), encoded by NODE_5_429778_431394.

beta-1,4-D-mannosyl-N-acetyl-D-glucosamine degradation
- D-mannose-6-phosphate ⇌ D-Mannose1-phosphate in the cytosol. D-Mannose 6-phosphate 1,6-phosphomutase (EC 5.4.2.8, 2.7.5.7), encoded by NODE_5_429778_431394.

D-glucuronate degradation I
- NADP + Xylitol ⇌ H+ + NADPH + L-Lyxulose in the cytosol. Xylitol:NADP+ 4-oxidoreductase (L-xylulose-forming) (EC 1.1.1.10), encoded by NODE_1_1380879_1381604.

L-lysine degradation V
- 2-Oxoglutarate + L-2-Aminoadipate ⇌ L-Glutamate + 2-Oxoadipate in the cytosol. L-2-Aminoadipate:2-oxoglutarate aminotransferase (EC 2.6.1.39), encoded by NODE_1_1491968_1493149.

L-lysine degradation II (L-pipecolate pathway)
- 2-Oxoglutarate + L-2-Aminoadipate ⇌ L-Glutamate + 2-Oxoadipate in the cytosol. L-2-Aminoadipate:2-oxoglutarate aminotransferase (EC 2.6.1.39), encoded by NODE_1_1491968_1493149.

chlorogenic acid biosynthesis I
- S-Adenosyl-L-methionine + Caffeoyl-CoA ⇌ H+ + S-Adenosyl-homocysteine + Feruloyl-CoA in the cytosol. S-Adenosyl-L-methionine:caffeoyl-CoA 3-O-methyltransferase (EC 2.1.1.104), encoded by NODE_1_30919_30299.
- S-Adenosyl-L-methionine + 5-Hydroxyferuloyl-CoA ⇌ 2 H+ + S-Adenosyl-homocysteine + Sinapoyl-CoA in the cytosol. S-adenosyl-L-methionine:caffeoyl-CoA 3-O-methyltransferase (EC 2.1.1.104), encoded by NODE_1_30919_30299.

scopoletin biosynthesis
- S-Adenosyl-L-methionine + Caffeoyl-CoA ⇌ H+ + S-Adenosyl-homocysteine + Feruloyl-CoA in the cytosol. S-Adenosyl-L-methionine:caffeoyl-CoA 3-O-methyltransferase (EC 2.1.1.104), encoded by NODE_1_30919_30299.
- S-Adenosyl-L-methionine + 5-Hydroxyferuloyl-CoA ⇌ 2 H+ + S-Adenosyl-homocysteine + Sinapoyl-CoA in the cytosol. S-adenosyl-L-methionine:caffeoyl-CoA 3-O-methyltransferase (EC 2.1.1.104), encoded by NODE_1_30919_30299.

phenylpropanoids methylation (ice plant)
- S-Adenosyl-L-methionine + Caffeoyl-CoA ⇌ H+ + S-Adenosyl-homocysteine + Feruloyl-CoA in the cytosol. S-Adenosyl-L-methionine:caffeoyl-CoA 3-O-methyltransferase (EC 2.1.1.104), encoded by NODE_1_30919_30299.
- S-Adenosyl-L-methionine + 5-Hydroxyferuloyl-CoA ⇌ 2 H+ + S-Adenosyl-homocysteine + Sinapoyl-CoA in the cytosol. S-adenosyl-L-methionine:caffeoyl-CoA 3-O-methyltransferase (EC 2.1.1.104), encoded by NODE_1_30919_30299.

retinoate biosynthesis I
- NAD + Retinol ⇌ H+ + NADH + Retinal in the cytosol. Retinol:NAD+ oxidoreductase (EC 1.1.1.1), encoded by NODE_1_1353937_1355085.

flavonoid biosynthesis
- ATP + CoA + Ferulate → H+ + AMP + PPi + Feruloyl-CoA in the cytosol. Ferulate:CoA ligase (AMP-forming) (EC 6.2.1.34), encoded by NODE_1_91993_89945.

xanthohumol biosynthesis
- ATP + CoA + Ferulate → H+ + AMP + PPi + Feruloyl-CoA in the cytosol. Ferulate:CoA ligase (AMP-forming) (EC 6.2.1.34), encoded by NODE_1_91993_89945.

phaselate biosynthesis
- ATP + CoA + Ferulate → H+ + AMP + PPi + Feruloyl-CoA in the cytosol. Ferulate:CoA ligase (AMP-forming) (EC 6.2.1.34), encoded by NODE_1_91993_89945.

ferulate degradation
- ATP + CoA + Ferulate → H+ + AMP + PPi + Feruloyl-CoA in the cytosol. Ferulate:CoA ligase (AMP-forming) (EC 6.2.1.34), encoded by NODE_1_91993_89945.

4-hydroxybenzoate biosynthesis III (plants)
- ATP + CoA + Ferulate → H+ + AMP + PPi + Feruloyl-CoA in the cytosol. Ferulate:CoA ligase (AMP-forming) (EC 6.2.1.34), encoded by NODE_1_91993_89945.

caffeoylglucarate biosynthesis
- ATP + CoA + Ferulate → H+ + AMP + PPi + Feruloyl-CoA in the cytosol. Ferulate:CoA ligase (AMP-forming) (EC 6.2.1.34), encoded by NODE_1_91993_89945.

umbelliferone biosynthesis
- ATP + CoA + Ferulate → H+ + AMP + PPi + Feruloyl-CoA in the cytosol. Ferulate:CoA ligase (AMP-forming) (EC 6.2.1.34), encoded by NODE_1_91993_89945.

4-coumarate degradation (anaerobic)
- ATP + CoA + Ferulate → H+ + AMP + PPi + Feruloyl-CoA in the cytosol. Ferulate:CoA ligase (AMP-forming) (EC 6.2.1.34), encoded by NODE_1_91993_89945.

flavonoid di-C-glucosylation
- ATP + CoA + Ferulate → H+ + AMP + PPi + Feruloyl-CoA in the cytosol. Ferulate:CoA ligase (AMP-forming) (EC 6.2.1.34), encoded by NODE_1_91993_89945.

4-coumarate degradation (aerobic)
- ATP + CoA + Ferulate → H+ + AMP + PPi + Feruloyl-CoA in the cytosol. Ferulate:CoA ligase (AMP-forming) (EC 6.2.1.34), encoded by NODE_1_91993_89945.

trans-caffeate degradation (aerobic)
- ATP + CoA + Ferulate → H+ + AMP + PPi + Feruloyl-CoA in the cytosol. Ferulate:CoA ligase (AMP-forming) (EC 6.2.1.34), encoded by NODE_1_91993_89945.

methylglyoxal degradation II
- H+ + NADPH + 2-Oxopropanal → NADP + L-Lactaldehyde in the cytosol. (S)-Lactaldehyde:NADP+ oxidoreductase (EC 1.1.1.283), encoded by NODE_2_241249_242022.

L-lysine degradation III
- 2-Oxoglutarate + 5-Aminopentanoate ⇌ L-Glutamate + 5-Oxopentanoate in the cytosol. 5-Aminopentanoate:2-oxoglutarate aminotransferase (EC 2.6.1.48), encoded by NODE_1_1345627_1344518.

L-lysine degradation IV
- 2-Oxoglutarate + 5-Aminopentanoate ⇌ L-Glutamate + 5-Oxopentanoate in the cytosol. 5-Aminopentanoate:2-oxoglutarate aminotransferase (EC 2.6.1.48), encoded by NODE_1_1345627_1344518.

dTDP-D-forosamine biosynthesis
- Glucose-1-phosphate + TTP ⇌ PPi + dTDPglucose in the cytosol. dTTP:alpha-D-glucose-1-phosphate thymidylyltransferase (EC 2.7.7.24), encoded by NODE_3_467571_466720 or NODE_7_31010_31873.
- dTDPglucose → H2O + dTDP-4-oxo-6-deoxy-D-glucose in the cytosol. dTDPglucose 4,6-hydro-lyase (EC 4.2.1.46), encoded by NODE_3_466676_465651 or NODE_7_31898_33004.

dTDP-D-desosamine biosynthesis
- Glucose-1-phosphate + TTP ⇌ PPi + dTDPglucose in the cytosol. dTTP:alpha-D-glucose-1-phosphate thymidylyltransferase (EC 2.7.7.24), encoded by NODE_3_467571_466720 or NODE_7_31010_31873.
- dTDPglucose → H2O + dTDP-4-oxo-6-deoxy-D-glucose in the cytosol. dTDPglucose 4,6-hydro-lyase (EC 4.2.1.46), encoded by NODE_3_466676_465651 or NODE_7_31898_33004.

dTDP-3-acetamido-alpha-D-fucose biosynthesis
- Glucose-1-phosphate + TTP ⇌ PPi + dTDPglucose in the cytosol. dTTP:alpha-D-glucose-1-phosphate thymidylyltransferase (EC 2.7.7.24), encoded by NODE_3_467571_466720 or NODE_7_31010_31873.
- dTDPglucose → H2O + dTDP-4-oxo-6-deoxy-D-glucose in the cytosol. dTDPglucose 4,6-hydro-lyase (EC 4.2.1.46), encoded by NODE_3_466676_465651 or NODE_7_31898_33004.

dTDP-D-olivose, dTDP-D-oliose and dTDP-D-mycarose biosynthesis
- Glucose-1-phosphate + TTP ⇌ PPi + dTDPglucose in the cytosol. dTTP:alpha-D-glucose-1-phosphate thymidylyltransferase (EC 2.7.7.24), encoded by NODE_3_467571_466720 or NODE_7_31010_31873.
- dTDPglucose → H2O + dTDP-4-oxo-6-deoxy-D-glucose in the cytosol. dTDPglucose 4,6-hydro-lyase (EC 4.2.1.46), encoded by NODE_3_466676_465651 or NODE_7_31898_33004.

dTDP-L-olivose biosynthesis
- Glucose-1-phosphate + TTP ⇌ PPi + dTDPglucose in the cytosol. dTTP:alpha-D-glucose-1-phosphate thymidylyltransferase (EC 2.7.7.24), encoded by NODE_3_467571_466720 or NODE_7_31010_31873.
- dTDPglucose → H2O + dTDP-4-oxo-6-deoxy-D-glucose in the cytosol. dTDPglucose 4,6-hydro-lyase (EC 4.2.1.46), encoded by NODE_3_466676_465651 or NODE_7_31898_33004.

dTDP-L-mycarose biosynthesis
- Glucose-1-phosphate + TTP ⇌ PPi + dTDPglucose in the cytosol. dTTP:alpha-D-glucose-1-phosphate thymidylyltransferase (EC 2.7.7.24), encoded by NODE_3_467571_466720 or NODE_7_31010_31873.
- dTDPglucose → H2O + dTDP-4-oxo-6-deoxy-D-glucose in the cytosol. dTDPglucose 4,6-hydro-lyase (EC 4.2.1.46), encoded by NODE_3_466676_465651 or NODE_7_31898_33004.

dTDP-L-megosamine biosynthesis
- Glucose-1-phosphate + TTP ⇌ PPi + dTDPglucose in the cytosol. dTTP:alpha-D-glucose-1-phosphate thymidylyltransferase (EC 2.7.7.24), encoded by NODE_3_467571_466720 or NODE_7_31010_31873.
- dTDPglucose → H2O + dTDP-4-oxo-6-deoxy-D-glucose in the cytosol. dTDPglucose 4,6-hydro-lyase (EC 4.2.1.46), encoded by NODE_3_466676_465651 or NODE_7_31898_33004.

dTDP-D-beta-fucofuranose biosynthesis
- Glucose-1-phosphate + TTP ⇌ PPi + dTDPglucose in the cytosol. dTTP:alpha-D-glucose-1-phosphate thymidylyltransferase (EC 2.7.7.24), encoded by NODE_3_467571_466720 or NODE_7_31010_31873.
- dTDPglucose → H2O + dTDP-4-oxo-6-deoxy-D-glucose in the cytosol. dTDPglucose 4,6-hydro-lyase (EC 4.2.1.46), encoded by NODE_3_466676_465651 or NODE_7_31898_33004.

dTDP-N-acetylthomosamine biosynthesis
- Glucose-1-phosphate + TTP ⇌ PPi + dTDPglucose in the cytosol. dTTP:alpha-D-glucose-1-phosphate thymidylyltransferase (EC 2.7.7.24), encoded by NODE_3_467571_466720 or NODE_7_31010_31873.
- dTDPglucose → H2O + dTDP-4-oxo-6-deoxy-D-glucose in the cytosol. dTDPglucose 4,6-hydro-lyase (EC 4.2.1.46), encoded by NODE_3_466676_465651 or NODE_7_31898_33004.

dTDP-N-acetylviosamine biosynthesis
- Glucose-1-phosphate + TTP ⇌ PPi + dTDPglucose in the cytosol. dTTP:alpha-D-glucose-1-phosphate thymidylyltransferase (EC 2.7.7.24), encoded by NODE_3_467571_466720 or NODE_7_31010_31873.
- dTDPglucose → H2O + dTDP-4-oxo-6-deoxy-D-glucose in the cytosol. dTDPglucose 4,6-hydro-lyase (EC 4.2.1.46), encoded by NODE_3_466676_465651 or NODE_7_31898_33004.

dTDP-6-deoxy-alpha-D-allose biosynthesis
- Glucose-1-phosphate + TTP ⇌ PPi + dTDPglucose in the cytosol. dTTP:alpha-D-glucose-1-phosphate thymidylyltransferase (EC 2.7.7.24), encoded by NODE_3_467571_466720 or NODE_7_31010_31873.
- dTDPglucose → H2O + dTDP-4-oxo-6-deoxy-D-glucose in the cytosol. dTDPglucose 4,6-hydro-lyase (EC 4.2.1.46), encoded by NODE_3_466676_465651 or NODE_7_31898_33004.

dTDP-beta-L-4-epi-vancosamine biosynthesis
- Glucose-1-phosphate + TTP ⇌ PPi + dTDPglucose in the cytosol. dTTP:alpha-D-glucose-1-phosphate thymidylyltransferase (EC 2.7.7.24), encoded by NODE_3_467571_466720 or NODE_7_31010_31873.
- dTDPglucose → H2O + dTDP-4-oxo-6-deoxy-D-glucose in the cytosol. dTDPglucose 4,6-hydro-lyase (EC 4.2.1.46), encoded by NODE_3_466676_465651 or NODE_7_31898_33004.

dTDP-beta-L-digitoxose biosynthesis
- Glucose-1-phosphate + TTP ⇌ PPi + dTDPglucose in the cytosol. dTTP:alpha-D-glucose-1-phosphate thymidylyltransferase (EC 2.7.7.24), encoded by NODE_3_467571_466720 or NODE_7_31010_31873.
- dTDPglucose → H2O + dTDP-4-oxo-6-deoxy-D-glucose in the cytosol. dTDPglucose 4,6-hydro-lyase (EC 4.2.1.46), encoded by NODE_3_466676_465651 or NODE_7_31898_33004.

dTDP-D-ravidosamine and dTDP-4-acetyl-D-ravidosamine biosynthesis
- Glucose-1-phosphate + TTP ⇌ PPi + dTDPglucose in the cytosol. dTTP:alpha-D-glucose-1-phosphate thymidylyltransferase (EC 2.7.7.24), encoded by NODE_3_467571_466720 or NODE_7_31010_31873.
- dTDPglucose → H2O + dTDP-4-oxo-6-deoxy-D-glucose in the cytosol. dTDPglucose 4,6-hydro-lyase (EC 4.2.1.46), encoded by NODE_3_466676_465651 or NODE_7_31898_33004.

DIBOA-glucoside biosynthesis
- Indoleglycerol phosphate ⇌ indol + Glyceraldehyde3-phosphate in the cytosol. (1S,2R)-1-C-(indol-3-yl)glycerol 3-phosphate D-glyceraldehyde-3-phosphate-lyase (EC 4.2.1.20), encoded by NODE_3_522564_523283 and NODE_3_516837_517970.

glycerol degradation III
- H+ + NADH + Propanal ⇌ NAD + Optal in the cytosol. Propane-1,3-diol:NAD+ 1-oxidoreductase (EC 1.1.1.1), encoded by NODE_1_1353937_1355085.
- NAD + 1,3-Propanediol ⇌ H+ + NADH + 3-Hydroxypropanal in the cytosol. propane-1,3-diol:NAD+ 1-oxidoreductase (EC 1.1.1.202), encoded by NODE_1_1353937_1355085.

glutaryl-CoA degradation
- H+ + FAD + Glutaryl-CoA → CO2 + Crotonyl-CoA + FADH2 in the cytosol. Glutaryl-CoA:(acceptor) 2,3-oxidoreductase (decarboxylating) (EC 1.3.8.6), encoded by NODE_1_1064631_1066421.

phenylacetate degradation I (aerobic)
- ATP + CoA + PACT → 2 H+ + AMP + PPi + Phenylacetyl-CoA in the cytosol. Phenylacetate:CoA ligase (EC 6.2.1.30, 6.2.1.21), encoded by NODE_3_434887_433610 or NODE_4_505554_506828.

phenylacetate degradation II (anaerobic)
- ATP + CoA + PACT → 2 H+ + AMP + PPi + Phenylacetyl-CoA in the cytosol. Phenylacetate:CoA ligase (EC 6.2.1.30, 6.2.1.21), encoded by NODE_3_434887_433610 or NODE_4_505554_506828.

penicillin G and penicillin V biosynthesis
- ATP + CoA + PACT → 2 H+ + AMP + PPi + Phenylacetyl-CoA in the cytosol. Phenylacetate:CoA ligase (EC 6.2.1.30, 6.2.1.21), encoded by NODE_3_434887_433610 or NODE_4_505554_506828.

1,2-propanediol biosynthesis from lactate (engineered)
- NADP + 1,2-Propanediol ⇌ H+ + NADPH + Lactaldehyde in the cytosol. Propane-1,2-diol:NAD+ 1-oxidoreductase (EC 1.1.1.21, 1.1.1.139), encoded by NODE_2_241252_242076 or NODE_6_270211_269405.
- NADP + (2S)-propane-1,2-diol ⇌ H+ + NADPH + L-Lactaldehyde in the cytosol. Propane-1,2-diol:NAD+ 1-oxidoreductase (EC 1.1.1.21, 1.1.1.139), encoded by NODE_2_241252_242076 or NODE_6_270211_269405.

m-cresol degradation
- NAD + 2-phenylethanol ⇌ H+ + NADH + alpha-Tolualdehyde in the cytosol. Phenylethylalcohol:NAD+ oxidoreductase (EC 1.1.1.1), encoded by NODE_1_1353937_1355085.
- NAD + Tyrosol ⇌ H+ + NADH + 4-Hydroxyphenylacetaldehyde in the cytosol. 4-Hydroxyphenylethanol:NAD+ oxidoreductase (EC 1.1.1.1), encoded by NODE_1_1353937_1355085.

1,3-dimethylbenzene degradation to 3-methylbenzoate
- NAD + 2-phenylethanol ⇌ H+ + NADH + alpha-Tolualdehyde in the cytosol. Phenylethylalcohol:NAD+ oxidoreductase (EC 1.1.1.1), encoded by NODE_1_1353937_1355085.
- NAD + Tyrosol ⇌ H+ + NADH + 4-Hydroxyphenylacetaldehyde in the cytosol. 4-Hydroxyphenylethanol:NAD+ oxidoreductase (EC 1.1.1.1), encoded by NODE_1_1353937_1355085.

1,4-dimethylbenzene degradation to 4-methylbenzoate
- NAD + 2-phenylethanol ⇌ H+ + NADH + alpha-Tolualdehyde in the cytosol. Phenylethylalcohol:NAD+ oxidoreductase (EC 1.1.1.1), encoded by NODE_1_1353937_1355085.
- NAD + Tyrosol ⇌ H+ + NADH + 4-Hydroxyphenylacetaldehyde in the cytosol. 4-Hydroxyphenylethanol:NAD+ oxidoreductase (EC 1.1.1.1), encoded by NODE_1_1353937_1355085.

3-chlorotoluene degradation II
- NAD + 2-phenylethanol ⇌ H+ + NADH + alpha-Tolualdehyde in the cytosol. Phenylethylalcohol:NAD+ oxidoreductase (EC 1.1.1.1), encoded by NODE_1_1353937_1355085.
- NAD + Tyrosol ⇌ H+ + NADH + 4-Hydroxyphenylacetaldehyde in the cytosol. 4-Hydroxyphenylethanol:NAD+ oxidoreductase (EC 1.1.1.1), encoded by NODE_1_1353937_1355085.

salicortin biosynthesis
- NAD + 2-phenylethanol ⇌ H+ + NADH + alpha-Tolualdehyde in the cytosol. Phenylethylalcohol:NAD+ oxidoreductase (EC 1.1.1.1), encoded by NODE_1_1353937_1355085.
- NAD + Tyrosol ⇌ H+ + NADH + 4-Hydroxyphenylacetaldehyde in the cytosol. 4-Hydroxyphenylethanol:NAD+ oxidoreductase (EC 1.1.1.1), encoded by NODE_1_1353937_1355085.

salicin biosynthesis
- NAD + 2-phenylethanol ⇌ H+ + NADH + alpha-Tolualdehyde in the cytosol. Phenylethylalcohol:NAD+ oxidoreductase (EC 1.1.1.1), encoded by NODE_1_1353937_1355085.
- NAD + Tyrosol ⇌ H+ + NADH + 4-Hydroxyphenylacetaldehyde in the cytosol. 4-Hydroxyphenylethanol:NAD+ oxidoreductase (EC 1.1.1.1), encoded by NODE_1_1353937_1355085.

2,5-xylenol and 3,5-xylenol degradation
- NAD + 2-phenylethanol ⇌ H+ + NADH + alpha-Tolualdehyde in the cytosol. Phenylethylalcohol:NAD+ oxidoreductase (EC 1.1.1.1), encoded by NODE_1_1353937_1355085.
- NAD + Tyrosol ⇌ H+ + NADH + 4-Hydroxyphenylacetaldehyde in the cytosol. 4-Hydroxyphenylethanol:NAD+ oxidoreductase (EC 1.1.1.1), encoded by NODE_1_1353937_1355085.

toluene degradation to benzoate
- NAD + 2-phenylethanol ⇌ H+ + NADH + alpha-Tolualdehyde in the cytosol. Phenylethylalcohol:NAD+ oxidoreductase (EC 1.1.1.1), encoded by NODE_1_1353937_1355085.
- NAD + Tyrosol ⇌ H+ + NADH + 4-Hydroxyphenylacetaldehyde in the cytosol. 4-Hydroxyphenylethanol:NAD+ oxidoreductase (EC 1.1.1.1), encoded by NODE_1_1353937_1355085.

phenylmercury acetate degradation
- H+ + NADPH + Hg2+ → NADP + Hg in the cytosol. Hg:NADP+ oxidoreductase (EC 1.16.1.1), encoded by NODE_8_237403_238752.

3-dehydroquinate biosynthesis I
- DAHP → Phosphate + 5-Dehydroquinate in the cytosol. 2-Dehydro-3-deoxy-D-arabino-heptonate 7-phosphate phosphate-lyase (cyclyzing) (EC 4.2.3.4, 4.6.1.3), encoded by NODE_7_316760_317818.

serotonin and melatonin biosynthesis
- S-Adenosyl-L-methionine + N-Acetylserotonin ⇌ H+ + S-Adenosyl-homocysteine + Melatonin in the cytosol. S-Adenosyl-L-homocysteine:N-acetylserotonin O-methyltransferase (EC 2.1.1.4), encoded by NODE_2_821366_822532.
- S-Adenosyl-L-methionine + 5-Hydroxyindoleacetate ⇌ H+ + S-Adenosyl-homocysteine + 5-Methoxyindoleacetate in the cytosol. S-Adenosyl-L-methionine:N-acetylserotonin O-methyltransferase (EC 2.1.1.4), encoded by NODE_2_821366_822532.

GDP-L-fucose biosynthesis II (from L-fucose)
- ATP + L-Fucose → H+ + ADP + L-Fucose 1-phosphate in the cytosol. ATP:6-deoxy-L-galactose 1-phosphotransferase (EC 2.7.1.52), encoded by NODE_1_1772778_1769929.

biotin biosynthesis from 8-amino-7-oxononanoate II
- CO2 + ATP + 7-8-Diaminononanoate → 3 H+ + ADP + Phosphate + Dethiobiotin in the cytosol. 7,8-Diaminononanoate:carbon-dioxide cyclo-ligase (EC 6.3.3.3), encoded by NODE_6_114361_113744.
- 2 S-Adenosyl-L-methionine + Dethiobiotin + 2 Reducedferredoxin + S → 2 L-Methionine + BIOT + 2 Oxidizedferredoxin + 2 5'-Deoxyadenosine in the cytosol. Dethiobiotin:sulfur sulfurtransferase (EC 2.8.1.6), encoded by NODE_6_119543_118587.

biotin biosynthesis from 8-amino-7-oxononanoate III
- CO2 + ATP + 7-8-Diaminononanoate → 3 H+ + ADP + Phosphate + Dethiobiotin in the cytosol. 7,8-Diaminononanoate:carbon-dioxide cyclo-ligase (EC 6.3.3.3), encoded by NODE_6_114361_113744.
- 2 S-Adenosyl-L-methionine + Dethiobiotin + 2 Reducedferredoxin + S → 2 L-Methionine + BIOT + 2 Oxidizedferredoxin + 2 5'-Deoxyadenosine in the cytosol. Dethiobiotin:sulfur sulfurtransferase (EC 2.8.1.6), encoded by NODE_6_119543_118587.

8-amino-7-oxononanoate biosynthesis III
- ATP + CoA + Pimelate → H+ + AMP + PPi + Pimeloyl-CoA in the cytosol. 6-Carboxyhyxanoate:CoA ligase (AMP-forming) (EC 6.2.1.14), encoded by NODE_1_91993_89945.
- H+ + L-Alanine + Pimeloyl-CoA → CO2 + CoA + 8-Amino-7-oxononanoate in the cytosol. 6-Carboxyhexanoyl-CoA:L-alanine C-carboxyhexanoyltransferase (decarboxylating) (EC 2.3.1.47), encoded by NODE_3_29446_30582 or NODE_6_326734_325571 or NODE_6_117090_115951.

8-amino-7-oxononanoate biosynthesis II
- H+ + L-Alanine + Pimeloyl-CoA → CO2 + CoA + 8-Amino-7-oxononanoate in the cytosol. 6-Carboxyhexanoyl-CoA:L-alanine C-carboxyhexanoyltransferase (decarboxylating) (EC 2.3.1.47), encoded by NODE_3_29446_30582 or NODE_6_326734_325571 or NODE_6_117090_115951.

thiamine diphosphate biosynthesis II (Bacillus)
- 4-Methyl-5--2-phosphoethyl-thiazole + 4-Amino-2-methyl-5-diphosphomethylpyrimidine → PPi + Thiamine phosphate in the cytosol. 2-methyl-4-amino-5-hydroxymethylpyrimidine-diphosphate:4-methyl-5-(2-phosphoethyl)-thiazole 2-methyl-4-aminopyridine-5-methenyltransferase (EC 2.5.1.3), encoded by NODE_3_333529_334149.
- H+ + 4-Amino-2-methyl-5-diphosphomethylpyrimidine + 2-(2-Carboxy-4-methylthiazol-5-yl)ethyl phosphate → CO2 + PPi + Thiamine phosphate in the cytosol. thiamine-phosphate diphosphorylase (EC 2.5.1.3), encoded by NODE_3_333529_334149.

thiamine diphosphate biosynthesis I (E. coli)
- 4-Methyl-5--2-phosphoethyl-thiazole + 4-Amino-2-methyl-5-diphosphomethylpyrimidine → PPi + Thiamine phosphate in the cytosol. 2-methyl-4-amino-5-hydroxymethylpyrimidine-diphosphate:4-methyl-5-(2-phosphoethyl)-thiazole 2-methyl-4-aminopyridine-5-methenyltransferase (EC 2.5.1.3), encoded by NODE_3_333529_334149.
- H+ + 4-Amino-2-methyl-5-diphosphomethylpyrimidine + 2-(2-Carboxy-4-methylthiazol-5-yl)ethyl phosphate → CO2 + PPi + Thiamine phosphate in the cytosol. thiamine-phosphate diphosphorylase (EC 2.5.1.3), encoded by NODE_3_333529_334149.

thiamine diphosphate biosynthesis III (Staphylococcus)
- 4-Methyl-5--2-phosphoethyl-thiazole + 4-Amino-2-methyl-5-diphosphomethylpyrimidine → PPi + Thiamine phosphate in the cytosol. 2-methyl-4-amino-5-hydroxymethylpyrimidine-diphosphate:4-methyl-5-(2-phosphoethyl)-thiazole 2-methyl-4-aminopyridine-5-methenyltransferase (EC 2.5.1.3), encoded by NODE_3_333529_334149.
- H+ + 4-Amino-2-methyl-5-diphosphomethylpyrimidine + 2-(2-Carboxy-4-methylthiazol-5-yl)ethyl phosphate → CO2 + PPi + Thiamine phosphate in the cytosol. thiamine-phosphate diphosphorylase (EC 2.5.1.3), encoded by NODE_3_333529_334149.

thiamine diphosphate biosynthesis IV (eukaryotes)
- 4-Methyl-5--2-phosphoethyl-thiazole + 4-Amino-2-methyl-5-diphosphomethylpyrimidine → PPi + Thiamine phosphate in the cytosol. 2-methyl-4-amino-5-hydroxymethylpyrimidine-diphosphate:4-methyl-5-(2-phosphoethyl)-thiazole 2-methyl-4-aminopyridine-5-methenyltransferase (EC 2.5.1.3), encoded by NODE_3_333529_334149.
- H+ + 4-Amino-2-methyl-5-diphosphomethylpyrimidine + 2-(2-Carboxy-4-methylthiazol-5-yl)ethyl phosphate → CO2 + PPi + Thiamine phosphate in the cytosol. thiamine-phosphate diphosphorylase (EC 2.5.1.3), encoded by NODE_3_333529_334149.

thiamine salvage IV (yeast)
- 4-Methyl-5--2-phosphoethyl-thiazole + 4-Amino-2-methyl-5-diphosphomethylpyrimidine → PPi + Thiamine phosphate in the cytosol. 2-methyl-4-amino-5-hydroxymethylpyrimidine-diphosphate:4-methyl-5-(2-phosphoethyl)-thiazole 2-methyl-4-aminopyridine-5-methenyltransferase (EC 2.5.1.3), encoded by NODE_3_333529_334149.
- H+ + 4-Amino-2-methyl-5-diphosphomethylpyrimidine + 2-(2-Carboxy-4-methylthiazol-5-yl)ethyl phosphate → CO2 + PPi + Thiamine phosphate in the cytosol. thiamine-phosphate diphosphorylase (EC 2.5.1.3), encoded by NODE_3_333529_334149.

thiamine formation from pyrithiamine and oxythiamine (yeast)
- 4-Methyl-5--2-phosphoethyl-thiazole + 4-Amino-2-methyl-5-diphosphomethylpyrimidine → PPi + Thiamine phosphate in the cytosol. 2-methyl-4-amino-5-hydroxymethylpyrimidine-diphosphate:4-methyl-5-(2-phosphoethyl)-thiazole 2-methyl-4-aminopyridine-5-methenyltransferase (EC 2.5.1.3), encoded by NODE_3_333529_334149.
- H+ + 4-Amino-2-methyl-5-diphosphomethylpyrimidine + 2-(2-Carboxy-4-methylthiazol-5-yl)ethyl phosphate → CO2 + PPi + Thiamine phosphate in the cytosol. thiamine-phosphate diphosphorylase (EC 2.5.1.3), encoded by NODE_3_333529_334149.

galactitol degradation
- ATP + D-Tagatose 6-phosphate → H+ + ADP + D-Tagatose 1,6-biphosphate in the cytosol. ATP:D-tagatose-6-phosphate 1-phosphotransferase (EC 2.7.1.11), encoded by NODE_1_837377_838399 or NODE_1_1558903_1557932 or NODE_10_27502_28485 or NODE_7_176435_177403.

lactose and galactose degradation I
- ATP + D-Tagatose 6-phosphate → H+ + ADP + D-Tagatose 1,6-biphosphate in the cytosol. ATP:D-tagatose-6-phosphate 1-phosphotransferase (EC 2.7.1.11), encoded by NODE_1_837377_838399 or NODE_1_1558903_1557932 or NODE_10_27502_28485 or NODE_7_176435_177403.

fructose degradation
- ATP + D-Tagatose 6-phosphate → H+ + ADP + D-Tagatose 1,6-biphosphate in the cytosol. ATP:D-tagatose-6-phosphate 1-phosphotransferase (EC 2.7.1.11), encoded by NODE_1_837377_838399 or NODE_1_1558903_1557932 or NODE_10_27502_28485 or NODE_7_176435_177403.

CMP-3-deoxy-D-manno-octulosonate biosynthesis
- H2O + Phosphoenolpyruvate + D-Arabinose5-phosphate → Phosphate + 3-Deoxy-D-manno-octulosonate8-phosphate in the cytosol. phosphoenolpyruvate:D-arabinose-5-phosphate C-(1-carboxyvinyl)transferase (phosphate-hydrolysing, 2-carboxy-2-oxoethyl-forming) (EC 2.5.1.55, 4.1.2.16), encoded by NODE_2_834449_835186.
- CTP + KDO → H+ + PPi + CMP-KDO in the cytosol. CTP:3-deoxy-D-manno-octulosonate cytidylyltransferase (EC 2.7.7.38), encoded by NODE_3_155768_155025.

CMP-8-amino-3,8-dideoxy-D-manno-octulosonate biosynthesis
- H2O + Phosphoenolpyruvate + D-Arabinose5-phosphate → Phosphate + 3-Deoxy-D-manno-octulosonate8-phosphate in the cytosol. phosphoenolpyruvate:D-arabinose-5-phosphate C-(1-carboxyvinyl)transferase (phosphate-hydrolysing, 2-carboxy-2-oxoethyl-forming) (EC 2.5.1.55, 4.1.2.16), encoded by NODE_2_834449_835186.

L-carnitine biosynthesis
- H2O + NAD + 4-Trimethylammoniobutanal ⇌ 2 H+ + NADH + gamma-butyrobetaine in the cytosol. 4-Trimethylammoniobutanal:NAD+ 1-oxidoreductase (EC 1.2.1.3, 1.1.1.70), no gene assigned.

4-nitrotoluene degradation I
- H2O + NAD + Protocatechuatealdehyde ⇌ 2 H+ + NADH + Homoprotocatechuate in the cytosol. 3,4-Dihydroxyphenylacetaldehyde:NAD+ oxidoreductase (EC 1.2.1.3, 1.1.1.70), no gene assigned.

p-cymene degradation to p-cumate
- H2O + NAD + Protocatechuatealdehyde ⇌ 2 H+ + NADH + Homoprotocatechuate in the cytosol. 3,4-Dihydroxyphenylacetaldehyde:NAD+ oxidoreductase (EC 1.2.1.3, 1.1.1.70), no gene assigned.

(-)-dehydrodiconiferyl alcohol degradation
- H2O + NAD + Protocatechuatealdehyde ⇌ 2 H+ + NADH + Homoprotocatechuate in the cytosol. 3,4-Dihydroxyphenylacetaldehyde:NAD+ oxidoreductase (EC 1.2.1.3, 1.1.1.70), no gene assigned.

phytate degradation II
- H2O + Phytate → H+ + Phosphate + Inositol 1,2,3,5,6-pentakisphosphate in the cytosol. myo-inositol-hexakisphosphate 4-phosphohydrolase (EC 3.1.3.26), encoded by NODE_9_167640_165874.

D-myo-inositol (1,3,4)-trisphosphate biosynthesis
- H2O + Phytate → H+ + Phosphate + Inositol 1,2,3,5,6-pentakisphosphate in the cytosol. myo-inositol-hexakisphosphate 4-phosphohydrolase (EC 3.1.3.26), encoded by NODE_9_167640_165874.

tetrahydromethanopterin biosynthesis
- Dihydroneopterin → Glycolaldehyde + 6-hydroxymethyl dihydropterin in the cytosol. 2-amino-4-hydroxy-6-(D-erythro-1,2,3-trihydroxypropyl)-7,8-dihydropteridine glycolaldehyde-lyase (EC 4.1.2.25), no gene assigned.
- [1-(2-amino-7-methyl-4-oxo-7,8-dihydro-3H-pteridin-6-yl)]ethyl diphosphate + (1S)-1-(4-aminophenyl)-1,4-anhydro-5-O-phosphonato-D-ribitol → PPi + [1-(2-amino-7-methyl-4-oxo-7,8-dihydro-3H-pteridin-6-yl)]ethyl-4-(beta-D-ribofuranosyl)aminobenzene 5'-phosphate in the cytosol. 7,8-dihydropterin-6-yl-methyl-4-(?-D-ribofuranosyl)aminobenzene 5'-phosphate synthase (EC 2.5.1.105), encoded by NODE_6_275686_276498.

6-hydroxymethyl-dihydropterin diphosphate biosynthesis II (Methanocaldococcus)
- Dihydroneopterin → Glycolaldehyde + 6-hydroxymethyl dihydropterin in the cytosol. 2-amino-4-hydroxy-6-(D-erythro-1,2,3-trihydroxypropyl)-7,8-dihydropteridine glycolaldehyde-lyase (EC 4.1.2.25), no gene assigned.

chondroitin sulfate degradation I (bacterial)
- H2O + 4-Deoxy-beta-D-gluc-4-enuronosyl-(1,3)-N-acetyl-D-galactosamine 6-sulfate → H+ + Sulfate + 4-Deoxy-beta-D-gluc-4-enuronosyl-(1,3)-N-acetyl-D-galactosamine in the cytosol. 4-Deoxy-beta-D-gluc-4-enuronosyl-(1,3)-N-acetyl-D-galactosamine-6-sulfate 6-sulfohydrolase (EC 3.1.6.10), encoded by NODE_2_113117_114289.